KBase model GCF_000147835.2: Oxidative Phosphorylation
Organism: Sphingobium chlorophenolicum L-1
11 reactions and 22 genes.
The model file names no subsystems; reactions are grouped by the subsystem or pathway that their identifiers have in BiGG, VMH, KEGG or MetaCyc, so a group may be only a fragment of its pathway.

1. succinate dehyrdogenase
   FADH2 + Ubiquinone-8 => FAD + H+ + Ubiquinol-8  (cytosol)
   Genes: (SPHCH_RS06850 and SPHCH_RS08540) or SPHCH_RS08550 or SPHCH_RS08545

2. quinone reductase, EC 1.6.5.2, 1.6.5.3
   NADH + H+ + 2-Demethylmenaquinone 8 => NAD + 2-Demethylmenaquinol 8  (cytosol)
   Genes: SPHCH_RS12695 and SPHCH_RS20135

3. Glucose dehydrogenase (ubiquinone-8 as acceptor)
   H2O [cytosol] + D-Glucose [cytosol] + Ubiquinone-8 [extracellular space] => H+ [cytosol] + GLCN [cytosol] + Ubiquinol-8 [extracellular space]
   Genes: SPHCH_RS16470

4. NAD(P) transhydrogenase, EC 1.6.1.1
   NADH [cytosol] + NADP [cytosol] + 2 H+ [extracellular space] <=> NAD [cytosol] + NADPH [cytosol] + 2 H+ [cytosol]
   Genes: SPHCH_RS15200 and SPHCH_RS13955 and SPHCH_RS15210 and SPHCH_RS15205

5. lactate oxidation, EC 1.1.2.3
   L-Lactate + Ubiquinone-8 => Pyruvate + Ubiquinol-8  (cytosol)
   Genes: SPHCH_RS09285

6. Nitrate reductase (Ubiquinol-8), EC 1.7.99.4
   2 H+ [cytosol] + Nitrate [cytosol] + Ubiquinol-8 [cytosol] => H2O [cytosol] + 2 H+ [extracellular space] + Nitrite [cytosol] + Ubiquinone-8 [cytosol]
   Genes: SPHCH_RS08390 and SPHCH_RS08650

7. Nitrate reductase (Menaquinol-8)
   2 H+ [cytosol] + Nitrate [cytosol] + Menaquinol 8 [cytosol] <=> H2O [cytosol] + 2 H+ [extracellular space] + Nitrite [cytosol] + Menaquinone 8 [cytosol]
   Genes: SPHCH_RS08660 or (SPHCH_RS08390 and SPHCH_RS08650)

8. NADH dehydrogenase (menaquinone-8 & 0 protons), EC 1.6.5.3
   NADH + H+ + Menaquinone 8 => NAD + Menaquinol 8  (cytosol)
   Genes: SPHCH_RS12695 and SPHCH_RS20135

9. cytochrome oxidase bd (menaquinol-8: 2 protons)
   0.5 O2 [cytosol] + 2 H+ [cytosol] + Menaquinol 8 [cytosol] => H2O [cytosol] + 2 H+ [extracellular space] + Menaquinone 8 [cytosol]
   Genes: SPHCH_RS13380 or SPHCH_RS05535 or SPHCH_RS13375 or SPHCH_RS05545 or SPHCH_RS08550 or SPHCH_RS05550 or SPHCH_RS05540

10. glycerol-3-phosphate dehydrogenase (menaquinone-8), EC 1.1.99.5
   Glycerol-3-phosphate + Menaquinone 8 => Glycerone-phosphate + Menaquinol 8  (cytosol)
   Genes: SPHCH_RS14370

11. L-Lactate dehydrogenase (menaquinone), EC 1.1.2.3
   L-Lactate + Menaquinone 8 => Pyruvate + Menaquinol 8  (cytosol)
   Genes: SPHCH_RS09285

Genes: SPHCH_RS06850, SPHCH_RS08540, SPHCH_RS08550, SPHCH_RS08545, SPHCH_RS12695, SPHCH_RS20135, SPHCH_RS16470, SPHCH_RS15200, SPHCH_RS13955, SPHCH_RS15210, SPHCH_RS15205, SPHCH_RS09285, SPHCH_RS14370, SPHCH_RS08660, SPHCH_RS08390, SPHCH_RS08650, SPHCH_RS13380, SPHCH_RS05535, SPHCH_RS13375, SPHCH_RS05545, SPHCH_RS05550, SPHCH_RS05540